nitrate reduction V (assimilatory) in Streptococcus danieliae
Subsystem of Streptococcus_danieliae_DSM22233.comb (thh32/MiMiC2), a genome-scale metabolic model of Streptococcus danieliae. It holds 3 reactions and 1 gene.
The model file names no subsystems; reactions are grouped by the subsystem or pathway that their identifiers have in BiGG, VMH, KEGG or MetaCyc, so a group may be only a fragment of its pathway.

reaction | equation | compartment | EC | gene rule | PMID
rxn00187_c0: L-Glutamate:ammonia ligase (ADP-forming) | ATP + L-Glutamate + NH3 => H+ + ADP + Phosphate + L-Glutamine | cytosol | 6.3.1.2 | NODE_448_length_1062_cov_1.523858_73_1062 | -
rxn31278_c0: glutamine synthetase, putative | ATP + NH3 + Undecaprenyl-diphospho-N-acetylmuramoyl-(N-acetylglucosamine)-L-alanyl-D-glutamyl-L-lysyl-D-alanyl-D-alanine => H+ + ADP + Phosphate + Undecaprenyl-diphospho-N-acetylmuramoyl-(N-acetylglucosamine)-L-alanyl-D-glutaminyl-L-lysyl-D-alanyl-D-alanine | cytosol | 6.3.1.2 | NODE_448_length_1062_cov_1.523858_73_1062 | -
rxn31279_c0: glutamine synthetase, putative | ATP + NH3 + Undecaprenyl-diphospho-N-acetylmuramoyl--N-acetylglucosamine-L-ala-D-glu-meso-2-6-diaminopimeloyl-D-ala-D-ala => H+ + ADP + Phosphate + Undecaprenyl-diphospho-N-acetylmuramoyl-(N-acetylglucosamine)-L-alanyl-D-glutaminyl-meso-2,6-diaminopimeloyl-D-alanyl-D-alanine | cytosol | 6.3.1.2 | NODE_448_length_1062_cov_1.523858_73_1062 | -